GDP-glucose biosynthesis in an organism or community that the file does not name
Subsystem of SRR22360839_bin.14 (ParkinsonLab/Chicken_microbiome), a genome-scale metabolic model of an organism or community that the file does not name. It holds 3 reactions and 1 gene.

- D-Glucose + ATP → H+ + ADP + D-glucose-6-phosphate in the cytosol. ATP:D-glucose 6-phosphotransferase (EC 2.7.1.1, 2.7.1.2), encoded by k141_50368_841_53.
- beta-D-Glucose + ATP → H+ + ADP + beta-D-Glucose 6-phosphate in the cytosol. ATP:beta-D-glucose 6-phosphotransferase (EC 2.7.1.1, 2.7.1.2), encoded by k141_50368_841_53.
- ATP + ALPHA-D-GLUCOSE → H+ + ADP + 6-O-phosphonato-alpha-D-glucopyranose in the cytosol. ATP:alpha-D-glucose 6-phosphotransferase (EC 2.7.1.1, 2.7.1.2), encoded by k141_50368_841_53.